AGORA 1.03 Acinetobacter haemolyticus NIPH 261: Biotin metabolism
Organism: Acinetobacter haemolyticus NIPH 261
16 reactions and 10 genes.

reaction | equation | compartment | EC | gene rule | PMID
8-amino-7-oxononanoate synthase | L-alanine + H+ + Pimeloyl-CoA <=> 8-Amino-7-oxononanoate + CO2 + CoA | cytosol | 2.3.1.47 | g.31235.CDS.2803 | -
adenosylmethionine-8-amino-7-oxononanoate transaminase | 8-Amino-7-oxononanoate + S-Adenosyl-L-methionine <=> S-Adenosyl-4-methylthio-2-oxobutanoate + 7,8-Diaminononanoate | cytosol | 2.6.1.62 | 1217986.3.peg.2851 | -
dethiobiotin synthase | ATP + CO2 + 7,8-Diaminononanoate => ADP + Dethiobiotin + 3 H+ + phosphate | cytosol | 6.3.3.3 | 1217986.3.peg.2848 | -
Biotin synthase | S-Adenosyl-L-methionine + Dethiobiotin + Sulfur => Biotin + 5-Deoxyadenosine + H+ + L-methionine | cytosol | 2.8.1.6 | 1217986.3.peg.2152 | -
8-amino-7-oxononanoate synthase (pimeloyl-ACP) | L-alanine + H+ + Pimeloyl-ACP <=> 8-Amino-7-oxononanoate + acyl carrier protein + CO2 | cytosol | 2.3.1.47 | 1217986.3.peg.2850 | -
biotin-[acetyl-CoA-carboxylase] ligase, irreversible | Biotinyl-5-AMP + Diphosphate => ATP + Biotin + H+ | cytosol | - | g.31235.CDS.2861 | -
biotin-carboxyl-carrier-protein:carbon-dioxide ligase (ADP-forming) | Holocarboxylase (biotin covalent bound to Lys residue of apoC) + ATP + Bicarbonate => ADP + Carboxybiotin-carboxyl-carrier protein + H+ + phosphate | cytosol | - | g.31235.CDS.2015 and g.31235.CDS.2861 and g.31235.CDS.2255 and g.31235.CDS.2861 | -
Malonyl-CoA condensation catalyzed by FabH | H+ + Malonyl-[acyl-carrier protein] + Malonyl-CoA methyl ester => 3-ketoglutaryl-ACP methyl ester + CO2 + CoA | cytosol | - | 1217986.3.peg.2849 | -
3-ketoacyl-ACP-reductase (FabG) | 3-ketoglutaryl-ACP methyl ester + H+ + NADPH => 3-hydroxyglutaryl-ACP methyl ester + NADP+ | cytosol | - | 1217986.3.peg.2849 | -
3-hydroxyacyl-ACP-dehydratase (FabZ) | 3-hydroxyglutaryl-ACP methyl ester => Enoylglutaryl-ACP methyl ester + H2O | cytosol | - | 1217986.3.peg.2849 | -
Enoyl-ACP-reductase (FabI) | Enoylglutaryl-ACP methyl ester + H+ + NADPH => Glutaryl-ACP methyl ester + NADP+ | cytosol | - | 1217986.3.peg.2849 | -
Glutaryl-ACP condensation catalyzed by FabB or FabF | Glutaryl-ACP methyl ester + H+ + Malonyl-[acyl-carrier protein] => 3-ketopimeloyl-ACP methyl ester + acyl carrier protein + CO2 | cytosol | - | 1217986.3.peg.2849 | -
3-ketoacyl-ACP-reductase (FabG) | 3-ketopimeloyl-ACP methyl ester + H+ + NADPH => 3-hydroxypimeloyl-ACP methyl ester + NADP+ | cytosol | - | 1217986.3.peg.2849 | -
3-hydroxyacyl-ACP-dehydratase (FabZ) | 3-hydroxypimeloyl-ACP methyl ester => Enoylpimeloyl-ACP methyl ester + H2O | cytosol | - | 1217986.3.peg.2849 | -
Enoyl-ACP-reductase (FabI) | Enoylpimeloyl-ACP methyl ester + H+ + NADPH => NADP+ + Pimeloyl-ACP methyl ester | cytosol | - | 1217986.3.peg.2849 | -
Cleavage of ester from pimeloyl-ACP methyl ester (BioH) | H2O + Pimeloyl-ACP methyl ester => H+ + methanol + Pimeloyl-ACP | cytosol | - | 1217986.3.peg.2852 | -

Genes: 1217986.3.peg.2849, 1217986.3.peg.2851, g.31235.CDS.2803, 1217986.3.peg.2850, g.31235.CDS.2861, g.31235.CDS.2015, g.31235.CDS.2255, 1217986.3.peg.2152, 1217986.3.peg.2848, 1217986.3.peg.2852